De Novo Triacylglycerol Biosynthesis TG(16:0/20:0/18:1(11Z)) (SMP0151844)

Organism: Bos taurus
Category: Metabolite Pathway / Metabolic
Propagated by homology from SMP0017698

Summary:
A triglyceride (TG, triacylglycerol, TAG, or triacylglyceride) is an ester derived from glycerol and three fatty acids. Triglycerides are the main constituents of body fat in humans and other animals, as well as vegetable fat. They are also present in the blood to enable the bidirectional transference of adipose fat and blood glucose from the liver, and are a major component of human skin oils. (Wikipedia) De novo biosynthesis of triglycerides is also known as the phosphatidic acid pathway, and it is mainly associated with the liver and adipose tissue. All membrane-localized enzymes are coloured dark green in the image. First, dihydroxyacetone phosphate (or glycerone phosphate) from glycolysis is used by the cytosolic enzyme glycerol-3-phosphate dehydrogenase [NAD(+)] to synthesize sn-glycerol 3-phosphate. Second, the mitochondrial outer membrane enzyme glycerol-3-phosphate acyltransferase esterifies an acyl-group to the sn-1 position of sn-glycerol 3-phosphate to form 1-acyl-sn-glycerol 3-phosphate (lysophosphatidic acid or LPA). The next three steps are localized to the endoplasmic reticulum membrane. The enzyme 1-acyl-sn-glycerol-3-phosphate acyltransferase converts LPA into phosphatidic acid (1,2-diacyl-sn-glycerol 3-phosphate) by esterifying an acyl-group to the sn-2 position of the glycerol backbone. Next, magnesium-dependent phosphatidate phosphatase catalyzes the conversion of phosphatidic acid into diacylglycerol. Last, the enzyme diacylglycerol O-acyltransferase synthesizes triacylglycerol from diacylglycerol and a fatty acyl-CoA.

Reactions among these elements:
1. Dihydroxyacetone phosphate + NADH => Glycerol 3-phosphate + NAD; enzyme: Glycerol-3-phosphate dehydrogenase [NAD(+)], cytoplasmic (GPD1)
2. LysoPA(16:0/0:0) + Eicosanoyl-CoA => Coenzyme A + PA(16:0/20:0); enzyme: 1-Acyl-sn-glycerol-3-phosphate acyltransferase (AGPAT1)
3. PA(16:0/20:0) + Water => DG(16:0/20:0/0:0) + Phosphate; enzyme: Phosphatidate phosphatase
4. DG(16:0/20:0/0:0) + cis-Vaccenoyl-CoA => TG(16:0/20:0/18:1(11Z)) + Coenzyme A; enzyme: Diacylglycerol O-acyltransferase

Proteins:
Glycerol-3-phosphate dehydrogenase [NAD(+)], cytoplasmic (GPD1, Q5EA88)

Metabolites:
cis-Vaccenoyl-CoA; Coenzyme A; DG(16:0/20:0/0:0); Dihydroxyacetone phosphate; Eicosanoyl-CoA; Glycerol 3-phosphate; Hydrogen Ion; LysoPA(16:0/0:0); NAD; NADH; PA(16:0/20:0); Phosphate; TG(16:0/20:0/18:1(11Z)); Water

References:
PMID 16305752, PMID 16276094, PMID 11860120, PMID 19393038, PMID 11827942, PMID 12077321